One subsystem of Frigoribacterium sp. Leaf164 (dtriadis/ModelSEEDpy), a genome-scale metabolic model of Frigoribacterium sp. Leaf164: 12 reactions and 15 genes.
The model file names no subsystems; reactions are grouped by the subsystem or pathway that their identifiers have in BiGG, VMH, KEGG or MetaCyc, so a group may be only a fragment of its pathway.

reaction | equation | compartment | EC | gene rule | PMID
ATP:D-ribulose 5-phosphotransferase | ATP + D-Ribulose → ADP + H+ + D-Ribulose5-phosphate | cytosol | 2.7.1.16, 2.7.1.47 | ASF82_RS02035 | -
D-xylose aldose-ketose-isomerase | Xylose ⇌ D-Lyxulose | cytosol | 5.3.1.5 | ASF82_RS07900 | -
ATP:D-xylulose 5-phosphotransferase | ATP + D-Lyxulose → ADP + H+ + D-Xylulose5-phosphate | cytosol | 2.7.1.17 | ASF82_RS07940 | -
L-ribulose-5-phosphate 4-epimerase | L-ribulose-5-phosphate ⇌ D-Xylulose5-phosphate | cytosol | 5.1.3.4 | ASF82_RS02040 | -
UTP:alpha-D-glucose-1-phosphate uridylyltransferase | UTP + Glucose-1-phosphate → PPi + UDP-glucose | cytosol | 2.7.7.9 | ASF82_RS10525 | -
UDP-glucose:NAD+ 6-oxidoreductase | H2O + 2 NAD + UDP-glucose ⇌ 2 NADH + 3 H+ + UDPglucuronate | cytosol | 1.1.1.22 | ASF82_RS03250 or ASF82_RS05660 or ASF82_RS09925 | -
ATP:L-xylulose 1-phosphotransferase | ATP + L-Lyxulose → ADP + H+ + L-Xylulose 1-phosphate | cytosol | 2.7.1.5 | ASF82_RS05505 | -
L-Arabitol:NADP+ 1-oxidoreductase | NADP + L-Lyxitol ⇌ NADPH + H+ + L-Arabinose | cytosol | 1.1.1.21 | ASF82_RS02080 or ASF82_RS10465 or ASF82_RS13990 | -
L-Arabinose aldose-ketose-isomerase | L-Arabinose ⇌ L-Ribulose | cytosol | 5.3.1.4 | ASF82_RS02045 | -
ATP:L-ribulose 5-phosphotransferase | ATP + L-Ribulose → ADP + H+ + L-ribulose-5-phosphate | cytosol | 2.7.1.16 | ASF82_RS02035 | -
D-mannonate hydro-lyase | D-Mannonate → H2O + 2-keto-3-deoxygluconate | cytosol | 4.2.1.8 | ASF82_RS07040 | -
L-lyxose aldose-ketose-isomerase | L-Lyxulose ⇌ L-Lyxose | cytosol | 5.3.1.- | ASF82_RS05495 | -

Genes: ASF82_RS03250, ASF82_RS05660, ASF82_RS09925, ASF82_RS07940, ASF82_RS02040, ASF82_RS02035, ASF82_RS02045, ASF82_RS07900, ASF82_RS10525, ASF82_RS05505, ASF82_RS02080, ASF82_RS10465, ASF82_RS13990, ASF82_RS07040, ASF82_RS05495

Subsystem: Pentose and glucuronate interconversions